AGORA2 Klebsiella pneumoniae subsp pneumoniae ST258 K26BO: Lysine metabolism
Organism: Klebsiella pneumoniae subsp pneumoniae ST258 K26BO
22 reactions and 24 genes.
Reactions are grouped by the subsystem they have in other AGORA2 strains.

reaction | equation | compartment | EC | gene rule | PMID
ACCOALYS2: Lysine biosynthesis AAA pathway 2/AcetylCoA to Lysine | N2-Acetyl-L-aminoadipyl-delta-phosphate + NADPH → N2-Acetyl-L-aminoadipate semialdehyde + NADP+ + phosphate | cytoplasm | - | WP_002905425.1 or BN426_RS08695 or WP_002920570.1 or WP_002913227.1 or BN426_RS08110 | -
CELYSOR: N2-(D-1-carboxylethyl)-L-lysine:NADP+ oxidoreductase (L-lysine-forming) | H2O + Lysopine + NADP+ ⇌ H+ + L-lysine + NADPH + Pyruvate | cytoplasm | - | WP_002890227.1 or BN426_RS23020 | -
LYS6OR: L-Lysine:NAD+ 6-oxidoreductase (deaminating) | H2O + L-lysine + NAD+ ⇌ L-allysine + H+ + NADH + Ammonium | cytoplasm | - | BN426_RS05105 | -
LYSAM: Lysine 2,3-aminomutase (EC 5.4.3.2) | L-lysine ⇌ (3S)-3,6-Diaminohexanoate | cytoplasm | 5.4.3.2 | BN426_RS21475 | -
LYSDC: lysine decarboxylase | H+ + L-lysine → 1,5-Diaminopentane + CO2 | cytoplasm | 4.1.1.18 | WP_002916576.1 or BN426_RS06710 or BN426_RS00980 | -
DAPAT: Cadaverine aminotranferase | 1,5-Diaminopentane + 2-Oxoglutarate → L-glutamate + H2O + H+ + Piperideine | cytoplasm | - | - | -
APTNAT: 5-aminopentanoate:2-oxoglutarate aminotransferase | 5-Aminopentanoate + 2-Oxoglutarate ⇌ L-glutamate + 5-Oxopentanoate | cytoplasm | 2.6.1.48 | - | -
SDPTA: succinyldiaminopimelate transaminase | 2-Oxoglutarate + N-Succinyl-LL-2,6-diaminoheptanedioate ⇌ L-glutamate + N-Succinyl-2-L-amino-6-oxoheptanedioate | cytoplasm | 2.6.1.17 | BN426_RS08385 | -
OXPTNDH: glutarate-semialdehyde:NAD+ oxidoreductase | H2O + NAD+ + 5-Oxopentanoate ⇌ Glutarate + 2 H+ + NADH | cytoplasm | 1.2.1.20 | - | -
GLCOAS: glutaryl-CoA synthetase | ATP + CoA + Glutarate → ADP + glutaryl-CoA(5-) + phosphate | cytoplasm | 6.2.1.6 | - | -
PPRDNDH: Piperideine dehydrogenase | 2 H2O + NAD+ + Piperideine → 5-Aminopentanoate + H+ + NADH | cytoplasm | 1.5.1 | - | -
LYSR: Lysine racemase | L-lysine ⇌ D-lysine | cytoplasm | - | BN426_RS18360 or BN426_RS21655 | -
DAHAM: D-2,6-Diaminohexanoic acid 5,6-aminomutase | D-lysine ⇌ 2,5-Diaminohexanoate | cytoplasm | - | WP_002889272.1 | -
DHDPS: dihydrodipicolinate synthase | L-Aspartate 4-semialdehyde + Pyruvate → 2,3-Dihydrodipicolinate + 2 H2O + H+ | cytoplasm | 4.3.3.7 | - | -
DHDPRyr: Dihydrodipicolinate reductase (NADPH), reversible | 2,3-Dihydrodipicolinate + H+ + NADPH ⇌ NADP+ + 2,3,4,5-Tetrahydrodipicolinate | cytoplasm | 1.3.1.26 | - | -
THDPS: tetrahydrodipicolinate succinylase | H2O + Succinyl-CoA + 2,3,4,5-Tetrahydrodipicolinate → CoA + N-Succinyl-2-L-amino-6-oxoheptanedioate | cytoplasm | 2.3.1.117 | BN426_RS01080 or WP_002889295.1 or WP_002889295.1 or BN426_RS01080 | -
HMR_6975: HMR 6975 | S-Adenosyl-L-methionine + Peptidyl-L-lysine → Protein N6-Methyl-L-Lysine + S-Adenosyl-L-homocysteine | cytoplasm | 2.1.1.43 | BN426_RS18780 | -
HMR_6976: S-Adenosyl-L-Methionine:Cytochrome-C-L-Lysine N6-Methyltransferase | Protein N6-Methyl-L-Lysine + S-Adenosyl-L-methionine → Protein N6,N6-dimethyl-L-lysine + S-Adenosyl-L-homocysteine | cytoplasm | 2.1.1.43 | BN426_RS18780 | -
L2A6ODs: L-2-Amino-6-oxopimelate conversion to 2,3,4,5-Tetrahydrodipicolinate (spontaneous) | L-2-Amino-6-oxopimelate → H2O + H+ + 2,3,4,5-Tetrahydrodipicolinate | cytoplasm | - | - | -
SDPDS: succinyl-diaminopimelate desuccinylase | H2O + N-Succinyl-LL-2,6-diaminoheptanedioate → LL-2,6-Diaminoheptanedioate + Succinate | cytoplasm | 3.5.1.18 | BN426_RS11115 | -
DAPE: diaminopimelate epimerase | LL-2,6-Diaminoheptanedioate ⇌ meso-2,6-Diaminoheptanedioate | cytoplasm | 5.1.1.7 | WP_002883394.1 or BN426_RS21815 | -
DAPDC: diaminopimelate decarboxylase | meso-2,6-Diaminoheptanedioate + H+ → CO2 + L-lysine | cytoplasm | 4.1.1.20 | WP_002915990.1 or BN426_RS05660 | -